Gut microbiome atlas model msp_1125: Nicotinate and nicotinamide metabolism
Organism: Eggerthella sp. CAG:368 (metagenomic species pangenome msp_1125)
11 reactions.
The model file names no subsystems; reactions are grouped by the subsystem or pathway that their identifiers have in BiGG, VMH, KEGG or MetaCyc, so a group may be only a fragment of its pathway.

1. ATP:NAD+ 2'-phosphotransferase (rxn00077), EC 2.7.1.23
   ATP + NAD -> NADP + ADP  (cytosol)

2. Nicotinate D-ribonucleotide:pyrophosphate phosphoribosyltransferase (rxn01265), EC 2.4.2.11
   PPi + Nicotinate ribonucleotide <-> H+ + PRPP + Niacin  (cytosol)

3. Nicotinate-nucleotide:pyrophosphate phosphoribosyltransferase (rxn02402), EC 2.4.2.19
   CO2 + PPi + Nicotinate ribonucleotide <-> 2 H+ + PRPP + Quinolinate  (cytosol)

4. Nicotinate D-ribonucleoside:orthophosphate ribosyltransferase (rxn01647), EC 2.4.2.1
   Phosphate + Nicotinate D-ribonucleoside <-> Niacin + Ribose 1-phosphate  (cytosol)

5. N-Ribosylnicotinamide:orthophosphate ribosyltransferase (rxn01646), EC 2.4.2.1
   Phosphate + N-Ribosylnicotinamide <-> Nicotinamide + Ribose 1-phosphate  (cytosol)

6. Nicotinamide amidohydrolase (rxn00938), EC 3.5.1.19
   H2O + Nicotinamide -> NH3 + Niacin  (cytosol)

7. ATP:N-ribosylnicotinamide 5'-phosphotransferase (rxn01671), EC 2.7.1.22
   ATP + N-Ribosylnicotinamide -> ADP + Nicotinamide ribonucleotide  (cytosol)

8. ATP:nicotinamide-nucleotide adenylyltransferase (rxn00105), EC 2.7.7.1, 2.7.7.18
   ATP + Nicotinamide ribonucleotide <-> NAD + PPi  (cytosol)

9. ATP:nicotinamide-nucleotide adenylyltransferase (rxn02155), EC 2.7.7.1, 2.7.7.18
   ATP + Nicotinate ribonucleotide <-> PPi + Deamido-NAD  (cytosol)

10. Deamido-NAD+:L-glutamine amido-ligase (AMP-forming) (rxn00190), EC 6.3.5.1
   H2O + ATP + L-Glutamine + Deamido-NAD -> NAD + PPi + AMP + L-Glutamate  (cytosol)

11. 2,3-Dimethylmalate hydro-lyase (rxn02202), EC 4.2.1.85
   2,3-Dimethylmalate <-> H2O + Dimethylmaleic acid  (cytosol)